Cardiolipin Biosynthesis CL(20:2(11Z,14Z)/20:5(5Z,8Z,11Z,14Z,17Z)/18:4(6Z,9Z,12Z,15Z)/22:5(7Z,10Z,13Z,16Z,19Z)) (SMP0251612)

Organism: Homo sapiens
Category: Metabolite Pathway / Metabolic

Summary:
Cardiolipin (CL) is an important component of the inner mitochondrial membrane where it constitutes about 20% of the total lipid composition. It is essential for the optimal function of numerous enzymes that are involved in mitochondrial energy metabolism (Wikipedia). Cardiolipin biosynthesis occurs mainly in the mitochondria, but there also exists an alternative synthesis route for CDP-diacylglycerol that takes place in the endoplasmic reticulum. This second route may supplement this pathway. All membrane-localized enzymes are coloured dark green in the image. First, dihydroxyacetone phosphate (or glycerone phosphate) from glycolysis is used by the cytosolic enzyme glycerol-3-phosphate dehydrogenase [NAD(+)] to synthesize sn-glycerol 3-phosphate. Second, the mitochondrial outer membrane enzyme glycerol-3-phosphate acyltransferase esterifies an acyl-group to the sn-1 position of sn-glycerol 3-phosphate to form 1-acyl-sn-glycerol 3-phosphate (lysophosphatidic acid or LPA). Third, the enzyme 1-acyl-sn-glycerol-3-phosphate acyltransferase converts LPA into phosphatidic acid (PA or 1,2-diacyl-sn-glycerol 3-phosphate) by esterifying an acyl-group to the sn-2 position of the glycerol backbone. PA is then transferred to the inner mitochondrial membrane to continue cardiolipin synthesis. Fourth, magnesium-dependent phosphatidate cytidylyltransferase catalyzes the conversion of PA into CDP-diacylglycerol. Fifth, CDP-diacylglycerol--glycerol-3-phosphate 3-phosphatidyltransferase synthesizes phosphatidylglycerophosphate (PGP). Sixth, phosphatidylglycerophosphatase and protein-tyrosine phosphatase dephosphorylates PGP to form phosphatidylglycerol (PG). Last, cardiolipin synthase catalyzes the synthesis of cardiolipin by transferring a phosphatidyl group from a second CDP-diacylglycerol to PG. It requires a divalent metal cation cofactor.

Reactions among these elements:
1. Dihydroxyacetone phosphate + NADH => Glycerol 3-phosphate + NAD; catalysed by Glycerol-3-phosphate dehydrogenase [NAD(+)], cytoplasmic (GPD1)
2. Eicosadienoyl-CoA + Glycerol 3-phosphate => Coenzyme A + LysoPA(20:2(11Z,14Z)/0:0); catalysed by Glycerol-3-phosphate acyltransferase (GPAM)
3. LysoPA(20:2(11Z,14Z)/0:0) + Eicosapentaenoyl-CoA => Coenzyme A + PA(20:2(11Z,14Z)/20:5(5Z,8Z,11Z,14Z,17Z)); catalysed by 1-Acyl-sn-glycerol-3-phosphate acyltransferase epsilon

Proteins:
Glycerol-3-phosphate dehydrogenase [NAD(+)], cytoplasmic (GPD1, P21695); 1-Acyl-sn-glycerol-3-phosphate acyltransferase epsilon (AGPAT5, Q9NUQ2); Phosphatidate cytidylyltransferase 2 (CDS2, O95674); CDP-diacylglycerol--glycerol-3-phosphate 3-phosphatidyltransferase, mitochondrial (PGS1, Q32NB8); Phosphatidylglycerophosphatase and protein-tyrosine phosphatase 1 (PTPMT1, Q8WUK0); Cardiolipin synthase (CRLS1, Q9UJA2); Glycerol-3-phosphate acyltransferase

Genes in the diagram:
GPAM

Metabolites:
Coenzyme A; Cytidine monophosphate; Cytidine triphosphate; Dihydroxyacetone phosphate; Eicosadienoyl-CoA; Eicosapentaenoyl-CoA; Glycerol 3-phosphate; Hydrogen Ion; LysoPA(20:2(11Z,14Z)/0:0); NAD; NADH; PA(20:2(11Z,14Z)/20:5(5Z,8Z,11Z,14Z,17Z)); PG(16:0/16:0); Phosphate; Pyrophosphate; Water

References:
PMID 16678169, PMID 21173190, PMID 22409430, PMID 18238778, PMID 16460752, PMID 24549054, PMID 7772607, PMID 14702039, PMID 17974005